One subsystem of Path2Models BMID000000142011, a genome-scale metabolic model of Herbaspirillum seropedicae (strain SmR1): 25 reactions and 41 genes.
The model assigns no subsystems; reactions are grouped by the KEGG pathway of their KEGG reaction, so a group may be only a fragment of its pathway. Arrows are two-way because the pipeline did not curate directions.

- H(+) + oxalatosuccinate(3-) <=> CO(2) + 2-oxoglutarate in the intracellular. oxalosuccinate carboxy-lyase (2-oxoglutarate-forming) (EC 1.1.1.41, 1.1.1.42, 4.1.1.-), encoded by Hsero_1396 or Hsero_2515 or MetaCyc_GCTT_1396_MONOMER or MetaCyc_GCTT_2515_MONOMER. KEGG R00268.
- 2 H(+) + 2-oxoglutarate + Thiamine diphosphate <=> CO(2) + 3-Carboxy-1-hydroxypropyl-ThPP in the intracellular. R00621 (EC 1.2.4.2), encoded by Hsero_2969 or Hsero_1455 or Hsero_2967 or Hsero_2968. KEGG R00621.
- [Dihydrolipoyllysine-residue succinyltransferase] S-succinyldihydrolipoyllysine + Thiamine diphosphate <=> 3-Carboxy-1-hydroxypropyl-ThPP + Enzyme N6-(lipoyl)lysine in the intracellular. R03316 (EC 1.2.4.2), encoded by Hsero_2969 or Hsero_1455 or Hsero_2967 or Hsero_2968. KEGG R03316.
- H(+) + [Dihydrolipoyllysine-residue acetyltransferase] S-acetyldihydrolipoyllysine + Thiamine diphosphate <=> 2-Hydroxyethyl-ThPP + Enzyme N6-(lipoyl)lysine in the intracellular. R03270 (EC 1.2.4.1), encoded by Hsero_1453 or Hsero_3978 or Hsero_1454 or Hsero_1455 or Hsero_2967. KEGG R03270.
- H(+) + H(+) + pyruvate + Thiamine diphosphate <=> CO(2) + 2-Hydroxyethyl-ThPP in the intracellular. pyruvate:thiamin diphosphate acetaldehydetransferase (decarboxylating) (EC 1.2.4.1, 2.2.1.6, 4.1.1.1), encoded by Hsero_1453 or Hsero_3978 or Hsero_1735 or Hsero_1736 or Hsero_3951 or Hsero_1454 or Hsero_1455 or Hsero_2967 or MetaCyc_GCTT_2269_MONOMER or MetaCyc_GCTT_1453_MONOMER or MetaCyc_GCTT_3978_MONOMER. KEGG R00014.
- H(+) + oxaloacetate + GTP <=> CO(2) + GDP(2-) + phosphoenolpyruvate in the intracellular. GTP:oxaloacetate carboxy-lyase (adding GTP;phosphoenolpyruvate-forming) (EC 4.1.1.32), encoded by Hsero_4312 or Hsero_2925 or MetaCyc_GCTT_4312_MONOMER. KEGG R00431.
- H(+) + CO(2) + phosphoenolpyruvate + IDP <=> ITP(3-) + oxaloacetate in the intracellular. ITP:oxaloacetate carboxy-lyase (adding ITP; phosphoenolpyruvate-forming) (EC 4.1.1.32, 4.1.1.49), encoded by Hsero_4312 or Hsero_2925. KEGG R00726.
- H(+) + phosphate + IDP + succinyl-CoA(5-) <=> CoA + succinate(2-) + ITP(3-) in the intracellular. Succinate:CoA ligase (IDP-forming) (EC 6.2.1.4), encoded by Hsero_0657 or Hsero_0658. KEGG R00727.
- ADP + phosphate + succinyl-CoA(5-) <=> CoA + succinate(2-) + ATP in the intracellular. Succinate:CoA ligase (ADP-forming) (EC 6.2.1.4, 6.2.1.5), encoded by Hsero_0657 or Hsero_0658. KEGG R00405.
- H(+) + CoA + succinate(2-) + GTP <=> GDP(2-) + phosphate + succinyl-CoA(5-) in the intracellular. Succinate:CoA ligase (GDP-forming) (EC 6.2.1.4), encoded by Hsero_0657 or Hsero_0658. KEGG R00432.
- dihydrolipoylprotein + succinyl-CoA(5-) <=> CoA + [Dihydrolipoyllysine-residue succinyltransferase] S-succinyldihydrolipoyllysine in the intracellular. succinyl-CoA:enzyme N6-(dihydrolipoyl)lysine S-succinyltransferase (EC 2.3.1.61), encoded by Hsero_2968 or Hsero_1455 or Hsero_2967 or Hsero_2969. KEGG R02570.
- 2 H(+) + CO(2) + 2 reduced ferredoxin + succinyl-CoA(5-) <=> CoA + 2 oxidized ferredoxin + 2-oxoglutarate in the intracellular. 2-oxoglutarate:ferredoxin oxidoreductase (decarboxylating) (EC 1.2.7.3), encoded by Hsero_1455 or Hsero_2967 or Hsero_2968 or Hsero_2969. KEGG R01197.
- NAD(+) + isocitrate(3-) <=> NADH(2-) + CO(2) + 2-oxoglutarate in the intracellular. Isocitrate:NAD+ oxidoreductase (decarboxylating) (EC 1.1.1.286, 1.1.1.41), encoded by Hsero_1396 or Hsero_2515. KEGG R00709.
- H(+) + CO(2) + reduced ferredoxin + acetyl-CoA(4-) <=> CoA + oxidized ferredoxin + pyruvate in the intracellular. pyruvate:ferredoxin 2-oxidoreductase (CoA-acetylating) (EC 1.2.7.-, 1.2.7.1), encoded by Hsero_1453 or Hsero_1454 or Hsero_1455 or Hsero_2967 or Hsero_3978. KEGG R01196.
- CO(2) + ADP + phosphoenolpyruvate <=> ATP + oxaloacetate in the intracellular. ATP:oxaloacetate carboxy-lyase (transphosphorylating;phosphoenolpyruvate-forming) (EC 4.1.1.49), encoded by Hsero_2925 or Hsero_4312. KEGG R00341.
- H2O + acetyl-CoA(4-) + oxaloacetate <=> H(+) + CoA + citrate in the intracellular. acetyl-CoA:oxaloacetate C-acetyltransferase (thioester-hydrolysing) (EC 2.3.3.1, 2.3.3.3, 4.1.3.7), encoded by Hsero_1269 or Hsero_2970 or Hsero_2796 or Hsero_2977 or MetaCyc_GCTT_1269_MONOMER or MetaCyc_GCTT_2970_MONOMER. KEGG R00351.
- H2O + cis-aconitate(3-) <=> citrate in the intracellular. citrate hydro-lyase (cis-aconitate-forming) (EC 4.2.1.3, 4.2.1.4), encoded by Hsero_2283 or Hsero_2979 or MetaCyc_GCTT_2283_MONOMER or MetaCyc_GCTT_2979_MONOMER. KEGG R01325.
- CoA + citrate + ATP <=> acetyl-CoA(4-) + oxaloacetate + ADP + phosphate in the intracellular. acetyl-CoA:oxaloacetate C-acetyltransferase [(pro-S)-carboxymethyl-forming, ADP-phosphorylating] (EC 2.3.3.8, 4.1.3.6), encoded by Hsero_1269 or Hsero_2970 or Hsero_2796 or Hsero_2977. KEGG R00352.
- dihydrolipoylprotein + acetyl-CoA(4-) <=> CoA + [Dihydrolipoyllysine-residue acetyltransferase] S-acetyldihydrolipoyllysine in the intracellular. acetyl-CoA:enzyme N6-(dihydrolipoyl)lysine S-acetyltransferase (EC 2.3.1.12), encoded by Hsero_1454 or Hsero_1453 or Hsero_1455 or Hsero_2967 or Hsero_3978. KEGG R02569.
- H(+) + NADH(2-) + oxaloacetate <=> NAD(+) + (S)-malate in the intracellular. (S)-malate:NAD+ oxidoreductase (EC 1.1.1.299, 1.1.1.37, 1.1.1.38), encoded by Hsero_2976 or MetaCyc_GCTT_2976_MONOMER. KEGG R00342.
- H2O + fumarate(2-) <=> (S)-malate in the intracellular. (S)-malate hydro-lyase (fumarate-forming) (EC 4.2.1.2), encoded by Hsero_1513 or Hsero_1543 or MetaCyc_GCTT_1513_MONOMER or MetaCyc_GCTT_1543_MONOMER. KEGG R01082.
- H(+) + NADH(2-) + Enzyme N6-(lipoyl)lysine <=> dihydrolipoylprotein + NAD(+) in the intracellular. enzyme N6-(dihydrolipoyl)lysine:NAD+ oxidoreductase (EC 1.8.1.4), encoded by Hsero_1455 or Hsero_2967 or Hsero_2968 or Hsero_2969 or Hsero_1453 or Hsero_1454 or Hsero_3978. KEGG R07618.
- succinate(2-) + Ubiquinone <=> Ubiquinol + fumarate(2-) in the intracellular. Succinate:ubiquinone oxidoreductase (EC 1.3.5.1), encoded by Hsero_2972 or Hsero_2973 or Hsero_2974. KEGG R02164.
- H(+) + oxalatosuccinate(3-) + NADPH <=> NADP(+) + isocitrate(3-) in the intracellular. Isocitrate:NADP+ oxidoreductase (EC 1.1.1.42), encoded by Hsero_1396 or Hsero_2515. KEGG R01899.
- H2O + cis-aconitate(3-) <=> isocitrate(3-) in the intracellular. isocitrate hydro-lyase (cis-aconitate-forming) (EC 4.2.1.3), encoded by Hsero_2283 or Hsero_2979. KEGG R01900.

Subsystem: Citrate cycle (TCA cycle)